BPE_RA2 (Devlin-Moyer/macaw): Naphthalene degradation
Organism: an organism or community that the file does not name
4 reactions and 7 genes.

1. 1-hydroxymethylnaphthalene:NAD+ oxidoreductase, EC 1.1.1.1
   NAD+ + 1-Hydroxymethylnaphthalene <=> NADH + H+ + 1-Naphthaldehyde  (system)
   Genes: BP3751 or BP2864 or BP0777 or BP3708 or BP2601 or BP2820

2. (2-naphthyl)methanol:NAD+ oxidoreductase, EC 1.1.1.1
   NAD+ + (2-Naphthyl)methanol <=> NADH + H+ + 2-Naphthaldehyde  (system)
   Genes: BP3751 or BP2864 or BP0777 or BP3708 or BP2601 or BP2820

3. salicylate,NADH:oxygen oxidoreductase (5-hydroxylating), EC 1.14.13.172
   NADH + Oxygen + H+ + Salicylate <=> H2O + NAD+ + 2,5-Dihydroxybenzoate  (system)
   Genes: BP0584

4. salicylate,NADPH:oxygen oxidoreductase (5-hydroxylating), EC 1.14.13.172
   NADPH + Oxygen + H+ + Salicylate <=> H2O + NADP+ + 2,5-Dihydroxybenzoate  (system)
   Genes: BP0584

Genes: BP3751, BP2864, BP0777, BP3708, BP2601, BP2820, BP0584